One subsystem of Generated from BioCyc Pathway/Genome Database (SystemsBioinformatics/pub-data), a genome-scale metabolic model of Pseudomonas putida KT2440: 4 reactions and 2 genes.

1. S-(hydroxymethyl)glutathione synthase, EC 4.4.1.22
   S-(hydroxymethyl)glutathione ⇌ glutathione + formaldehyde  (CCO-CYTOSOL)
   Note: BIOCYC: RXN-2961

2. RXN-2962-S-HYDROXYMETHYLGLUTATHIONE/NAD//CPD-548/NADH/PROTON.52., EC 1.1.1.284
   S-(hydroxymethyl)glutathione + NAD+ → S-formylglutathione + NADH + H+  (CCO-CYTOSOL)
   Genes: PP_1616
   Note: BIOCYC: RXN-2962

3. S-Formylglutathione hydrolase, EC 3.1.2.12
   S-formylglutathione + H2O → formate + glutathione + H+  (CCO-CYTOSOL)
   Genes: PP_1617
   Note: BIOCYC: S-FORMYLGLUTATHIONE-HYDROLASE-RXN

4. RXN-2962-S-HYDROXYMETHYLGLUTATHIONE/NADP//CPD-548/NADPH/PROTON.54., EC 1.1.1.284
   S-(hydroxymethyl)glutathione + NADP+ → S-formylglutathione + NADPH + H+  (CCO-CYTOSOL)
   Genes: PP_1616
   Note: BIOCYC: RXN-2962

Genes: PP_1617, PP_1616

Subsystem: formaldehyde oxidation II (glutathione-dependent)